One subsystem of 35790.36 (emmamglass/PATHGENN), a genome-scale metabolic model of Rickettsia japonica: 17 reactions and 17 genes.
The model file names no subsystems; reactions are grouped by the subsystem or pathway that their identifiers have in BiGG, VMH, KEGG or MetaCyc, so a group may be only a fragment of its pathway.
Identifiers like bsa:Bacsa_2126 are KEGG genes, often of other species, which seem to stand in for this genome's matching genes.

1. R05614, EC 2.1.1.64
   2-Octaprenyl-3-methyl-5-hydroxy-6-methoxy-1,4-benzoquinone + S-Adenosyl-L-methionine <=> Ubiquinone-8 + S-Adenosyl-homocysteine + 3 H+  (cytosol)
   Genes: bsa:Bacsa_2126 or chry:CEY12_21970 or rja:RJP_0681

2. S-Adenosyl-L-Methionine:3-(All-Trans-Octaprenyl)Benzene-1,2-Diol 2-O-Methyltransferase, EC 2.1.1.222
   2-Octaprenyl-6-hydroxyphenol + S-Adenosyl-L-methionine <=> 2-Octaprenyl-6-methoxyphenol + S-Adenosyl-homocysteine + H+  (cytosol)
   Genes: bsa:Bacsa_2126 or chry:CEY12_21970 or rja:RJP_0681

3. S-Adenosyl-L-Methionine:3-Polyprenylcatechol 1-O-Methyltransferase;, EC 2.1.1.-, 2.1.1.222
   3-Polyprenylcatechol + S-Adenosyl-L-methionine <=> 2-Polyprenyl-6-methoxyphenol + S-Adenosyl-homocysteine + H+  (cytosol)
   Genes: bsa:Bacsa_2126 or chry:CEY12_21970 or rja:RJP_0681

4. R08781, EC 2.1.1.114, 2.1.1.64
   2-Polyprenyl-3-methyl-5-hydroxy-6-methoxy-1,4-benzoquinone + S-Adenosyl-L-methionine <=> Q + S-Adenosyl-homocysteine  (cytosol)
   Genes: bsa:Bacsa_2126 or chry:CEY12_21970 or rja:RJP_0681

5. R08774, EC 2.1.1.201
   2-Polyprenyl-6-methoxy-1,4-benzoquinone + S-Adenosyl-L-methionine <=> 2-Polyprenyl-3-methyl-6-methoxy-1,4-benzoquinone + S-Adenosyl-homocysteine + H+  (cytosol)
   Genes: rja:RJP_0784 or bfd:NCTC4823_02032

6. S-Adenosyl-L-Methione:Demethylmenaquinone Methyltransferase, EC 2.1.1.163
   2dmmq7 + S-Adenosyl-L-methionine <=> S-Adenosyl-homocysteine + H+ + mql7  (cytosol)
   Genes: rja:RJP_0784 or bfd:NCTC4823_02032

7. S-adenosyl-L-methione:demethylmenaquinol methyltransferase, EC 2.1.1.163
   Demethylmenaquinol + S-Adenosyl-L-methionine <=> S-Adenosyl-homocysteine + H+ + Menaquinol  (cytosol)
   Genes: rja:RJP_0784 or bfd:NCTC4823_02032

8. Nadh:Menaquinone Oxidoreductase, EC 1.6.5.2
   mql7 + NADH + H+ <=> Menaquinol + NAD  (cytosol)
   Genes: dat:HRM2_16600 or rmo:MCI_01740 or rfe:RF_0372

9. R08775, EC 1.14.13.-
   2-Polyprenyl-3-methyl-6-methoxy-1,4-benzoquinone + NADPH + O2 <=> 2-Polyprenyl-3-methyl-5-hydroxy-6-methoxy-1,4-benzoquinone + H2O + NADP  (cytosol)
   Genes: rhe:Rh054_01400

10. R08773, EC 1.14.13.-
   O2 + 2-Polyprenyl-6-methoxyphenol <=> 2-Polyprenyl-6-methoxy-1,4-benzoquinone + H2O  (cytosol)
   Genes: rja:RJP_0620 or rmi:RMB_03715

11. 4-hydroxy-3-polyprenylbenzoate carboxy-lyase, EC 4.1.1.-
   2-Polyprenylphenol + CO2 <=> 4-Hydroxy-3-polyprenylbenzoate + H+  (cytosol)
   Genes: rhe:Rh054_04400 or rja:RJP_0931

12. Polyisopentenylpyrolinate:4-hydroxybenzoate nonaprenyltransferase, EC 2.5.1.-, 2.5.1.39
   Polyprenyl diphosphate + 4-Hydroxybenzoate <=> PPi + H+ + 4-Hydroxy-3-polyprenylbenzoate  (cytosol)
   Genes: rja:RJP_0791

13. Tyrosine Transaminase, EC 2.6.1.1, 2.6.1.5, 2.6.1.57
   L-Tyrosine + 2-Oxoglutarate <=> p-hydroxyphenylpyruvate + L-Glutamate  (cytosol)
   Genes: rja:RJP_0091 or mdv:C5Q96_00430

14. All-Trans-Octaprenyl-Diphosphate:4-Hydroxybenzoate 3-Octaprenyltransferase, EC 2.5.1.-, 2.5.1.39
   4-Hydroxybenzoate + Farnesylfarnesylgeraniol => 3-Octaprenyl-4-hydroxybenzoate + PPi + H+  (cytosol)
   Genes: rja:RJP_0791

15. rxn03397_c, EC 2.1.1.201
   2-Octaprenyl-6-methoxy-1,4-benzoquinone + S-Adenosyl-L-methionine => 2-Octaprenyl-3-methyl-6-methoxy-1,4-benzoquinone + S-Adenosyl-homocysteine + H+  (cytosol)
   Genes: rja:RJP_0784 or bfd:NCTC4823_02032

16. rxn04674, EC 2.1.1.163
   Demethylphylloquinone + S-Adenosyl-L-methionine => Vitamin K1 + S-Adenosyl-homocysteine + H+  (cytosol)
   Genes: rja:RJP_0784 or bfd:NCTC4823_02032

17. 5-Enolpyruvoyl-6-Hydroxy-2-Succinylcyclohex-3-Ene-1-Carboxylate Pyruvate-Lyase [(1R,6R)-6-Hydroxy-2-Succinylcyclohexa-2,4-Diene-1-Carboxylate-Forming], EC 4.2.99.20
   2-Succinyl-5-enolpyruvyl-6-hydroxy-3-cyclohexene-1-carboxylate => SHCHC + Pyruvate  (cytosol)
   Genes: sure:SporoP32a_04060

Subsystem: Ubiquinone and other terpenoid-quinone biosynthesis